One subsystem of AGORA 1.03 Enterococcus cecorum DSM 20682 = ATCC 43198, a genome-scale metabolic model of Enterococcus cecorum DSM 20682 = ATCC 43198: 21 reactions and 27 genes.

- ATP + 2-deoxy-D-ribose → 2-deoxy-D-ribose 5-phosphate(2-) + ADP + H+ in the cytosol. Deoxyribokinase (EC 2.7.1.15), encoded by g.29600.CDS.1327 or g.29600.CDS.1521.
- 2-deoxy-D-ribose 5-phosphate(2-) ⇌ acetaldehyde + Glyceraldehyde 3-phosphate in the cytosol. 2-Deoxy-D-ribose-5-phosphate acetaldehyde-lyase, encoded by g.29600.CDS.18 or g.29600.CDS.1260.
- 2-Dehydro-3-deoxy-D-gluconate 6-phosphate ⇌ Glyceraldehyde 3-phosphate + pyruvate in the cytosol. 2-dehydro-3-deoxy-D-gluconate-6-phosphate, encoded by 1121864.3.peg.2064 or 1121864.3.peg.2313.
- Glyceraldehyde 3-phosphate + Sedoheptulose 7-phosphate ⇌ D-Erythrose 4-phosphate + D-Fructose 6-phosphate in the cytosol. Transaldolase (EC 2.2.1.2), encoded by 1121864.3.peg.207.
- Sedoheptulose 1,7-bisphosphate ⇌ Dihydroxyacetone phosphate + D-Erythrose 4-phosphate in the cytosol. Sedoheptulose 1,7-bisphosphate D-glyceraldehyde-3-phosphate-lyase (EC 4.1.2, 4.1.2.13), encoded by g.29600.CDS.1691.
- D-Erythrose 4-phosphate + D-xylulose 5-phosphate(2-) ⇌ D-Fructose 6-phosphate + Glyceraldehyde 3-phosphate in the cytosol. Transketolase (EC 2.2.1.1), encoded by 1121864.3.peg.733.
- alpha-D-Ribose 5-phosphate + D-xylulose 5-phosphate(2-) ⇌ Glyceraldehyde 3-phosphate + Sedoheptulose 7-phosphate in the cytosol. Transketolase (EC 2.2.1.1), encoded by 1121864.3.peg.733.
- ATP + Sedoheptulose 7-phosphate → ADP + H+ + Sedoheptulose 1,7-bisphosphate in the cytosol. ATPSedoheptulose 7-phosphate 1-phosphotransferase (EC 2.7.1, 2.7.1.11), encoded by g.29600.CDS.1598 or (g.29600.CDS.1995 or g.29600.CDS.1528).
- 2-Deoxy-D-ribose 1-phosphate ⇌ 2-deoxy-D-ribose 5-phosphate(2-) in the cytosol. 2-Deoxy-D-Ribose 1-Phosphate 1, 5-Phosphomutase Ec:5.4.2.7, encoded by g.29600.CDS.5.
- beta-D-glucose 6-phosphate + NADP+ ⇌ 6-phospho-D-glucono-1,5-lactone + H+ + NADPH in the cytosol. beta-D-Glucose-6-phosphateNADP+ 1-oxoreductase (EC 1.1.1.363, 1.1.1.49), encoded by 1121864.3.peg.1273.
- D-Glucose 6-phosphate + NADP+ ⇌ 6-phospho-D-glucono-1,5-lactone + H+ + NADPH in the cytosol. Glucose 6-Phosphate Dehydrogenase (EC 1.1.1.363, 1.1.1.49), encoded by 1121864.3.peg.1273.
- 6-phospho-D-glucono-1,5-lactone + H2O → 6-Phospho-D-gluconate + H+ in the cytosol. 6-Phosphogluconolactonase (EC 3.1.1.31), encoded by 1121864.3.peg.2307.
- 6-Phospho-D-gluconate + NADP+ → CO2 + NADPH + D-ribulose 5-phosphate(2-) in the cytosol. Phosphogluconate Dehydrogenase (EC 1.1.1.351, 1.1.1.44), encoded by 1121864.3.peg.265.
- D-ribulose 5-phosphate(2-) ⇌ D-xylulose 5-phosphate(2-) in the cytosol. Ribulose 5-Phosphate 3-Epimerase (EC 5.1.3.1), encoded by g.29600.CDS.43 or (g.29600.CDS.996 or g.29600.CDS.2227).
- alpha-D-Ribose 5-phosphate ⇌ D-ribulose 5-phosphate(2-) in the cytosol. Ribose-5-Phosphate Isomerase (EC 5.3.1.6), encoded by 1121864.3.peg.1470.
- 6-Phospho-D-gluconate + NAD+ → CO2 + NADH + D-ribulose 5-phosphate(2-) in the cytosol. phosphogluconate dehydrogenase, NAD-dependent, encoded by g.29600.CDS.1823.
- D-gluconate → 2-Dehydro-3-deoxy-D-gluconate + H2O in the cytosol. Gluconate dehydratase, encoded by 1121864.3.peg.609.
- ATP + D-gluconate → 6-Phospho-D-gluconate + ADP + H+ in the cytosol. gluconokinase (EC 2.7.1.12), encoded by g.29600.CDS.397 or g.29600.CDS.397.
- alpha-D-Ribose 1-phosphate ⇌ alpha-D-Ribose 5-phosphate in the cytosol. Phosphopentomutase (EC 5.4.2, 5.4.2.2, 5.4.2.7), encoded by g.29600.CDS.5 or (g.29600.CDS.402 or g.29600.CDS.831).
- ATP + alpha-D-Ribose 5-phosphate ⇌ AMP + H+ + 5-Phospho-alpha-D-ribose 1-diphosphate in the cytosol. Phosphoribosylpyrophosphate Synthetase (EC 2.7.6.1), encoded by g.29600.CDS.669 or g.29600.CDS.576.
- ATP + D-ribose → ADP + H+ + alpha-D-Ribose 5-phosphate in the cytosol. Ribokinase (EC 2.7.1.15), encoded by g.29600.CDS.1521 or g.29600.CDS.1327.

Genes: g.29600.CDS.1327, g.29600.CDS.1521, g.29600.CDS.18, g.29600.CDS.1260, 1121864.3.peg.2064, 1121864.3.peg.2313, g.29600.CDS.1691, 1121864.3.peg.1273, 1121864.3.peg.609, 1121864.3.peg.265, g.29600.CDS.1823, g.29600.CDS.397, g.29600.CDS.1598, g.29600.CDS.1995, g.29600.CDS.1528, 1121864.3.peg.2307, g.29600.CDS.5, g.29600.CDS.402, g.29600.CDS.831, g.29600.CDS.669, g.29600.CDS.576, g.29600.CDS.43, g.29600.CDS.996, g.29600.CDS.2227, 1121864.3.peg.1470, 1121864.3.peg.207, 1121864.3.peg.733

Subsystem: Pentose phosphate pathway